Nicotinate and nicotinamide metabolism in Helicobacter pylori XZ274
Subsystem of Path2Models BMID000000142332, a genome-scale metabolic model of Helicobacter pylori XZ274. It holds 10 reactions and 6 genes.
The model assigns no subsystems; reactions are grouped by the KEGG pathway of their KEGG reaction, so a group may be only a fragment of its pathway. Arrows are two-way because the pipeline did not curate directions.

1. glycerone phosphate:iminosuccinate alkyltransferase (cyclizing) (MNXR55871_i), EC 2.5.1.72
   Iminoaspartate + glycerone phosphate ⇌ 2 H2O + quinolinate(2-) + phosphate  (intracellular)
   Genes: MWE_0059

2. Nicotinate-nucleotide:pyrophosphate phosphoribosyltransferase (carboxylating) (MNXR55770_i), EC 2.4.2.19
   2 H(+) + 5-phosphoribosyl diphosphate + quinolinate(2-) ⇌ diphosphate(3-) + CO(2) + nicotinate beta-D-ribonucleotide  (intracellular)
   Genes: MWE_0060

3. Nicotinate D-ribonucleotide phosphohydrolase (MNXR3870_i), EC 3.1.3.5
   nicotinate beta-D-ribonucleotide + H2O ⇌ beta-D-ribosylnicotinate + phosphate  (intracellular)
   Genes: MWE_1086

4. Nicotinate D-ribonucleoside:orthophosphate ribosyltransferase (MNXR3856_i), EC 2.4.2.1
   H(+) + nicotinate + alpha-D-ribose 1-phosphate(2-) ⇌ beta-D-ribosylnicotinate + phosphate  (intracellular)
   Genes: MWE_1371

5. ATP:nicotinamide-nucleotide adenylyltransferase (MNXR3836_i), EC 2.7.7.1, 2.7.7.18
   H(+) + nicotinate beta-D-ribonucleotide + ATP ⇌ diphosphate(3-) + deamido-NAD(2-)  (intracellular)
   Genes: MWE_1544

6. deamido-NAD+:ammonia ligase (AMP-forming) (MNXR3769_i), EC 6.3.1.5, 6.3.5.1
   H(+) + diphosphate(3-) + AMP + NAD(+) ⇌ NH4(+) + ATP + deamido-NAD(2-)  (intracellular)
   Genes: MWE_0409

7. Deamido-NAD+:L-glutamine amido-ligase (AMP-forming) (MNXR33034_i), EC 6.3.1.5, 6.3.5.1
   H2O + ATP + deamido-NAD(2-) + L-glutamine zwitterion ⇌ H(+) + diphosphate(3-) + AMP + NAD(+) + L-glutamate  (intracellular)
   Genes: MWE_0409

8. ATP:nicotinamide-nucleotide adenylyltransferase (MNXR3827_i), EC 2.7.7.1, 2.7.7.18
   H(+) + ATP + beta-nicotinamide D-ribonucleotide ⇌ diphosphate(3-) + NAD(+)  (intracellular)
   Genes: MWE_1544

9. Nicotinamide ribonucleotide phosphohydrolase (MNXR15016_i), EC 3.1.3.5
   H2O + beta-nicotinamide D-ribonucleotide ⇌ beta-nicotinamide D-riboside + phosphate  (intracellular)
   Genes: MWE_1086

10. N-Ribosylnicotinamide:orthophosphate ribosyltransferase (MNXR4360_i), EC 2.4.2.1
   H(+) + nicotinamide + alpha-D-ribose 1-phosphate(2-) ⇌ beta-nicotinamide D-riboside + phosphate  (intracellular)
   Genes: MWE_1371

Genes: MWE_0059, MWE_0060, MWE_1086, MWE_1371, MWE_1544, MWE_0409